Organism: Saccharomyces cerevisiae S288C
Source: YMDB

Reactions of these enzymes among the pathway's metabolites:
1. CDP-DG(16:0/16:0) + Glycerol 3-phosphate => PGP(16:0/16:0) + hydron + Cytidine monophosphate; enzyme: CDP-diacylglycerol--glycerol-3-phosphate 3-phosphatidyltransferase (PGS1)
2. PGP(16:0/16:0) + water => phosphate + PG(16:0/16:0); enzyme: Phosphatidylglycerophosphatase GEP4, mitochondrial (GEP4)
3. PG(16:0/16:0) + CDP-DG(16:0/16:0) => Cytidine monophosphate + Hydrogen Ion + CL(14:0/14:1(9Z)/16:1(9Z)/22:1(11Z)); enzyme: Cardiolipin synthase (CRD1)
4. CL(14:0/14:1(9Z)/16:1(9Z)/22:1(11Z)) => 1-MLCL(0:0/14:0/14:1(9Z)/16:1(9Z)); enzyme: Cld1p (N1P9W4)
5. PA(14:0/14:1(9Z)) + Hydrogen Ion + Cytidine triphosphate => Pyrophosphate + CDP-DG(14:0/14:1(9Z)); enzyme: Phosphatidate cytidylyltransferase (CDS1), Phosphatidate cytidylyltransferase, mitochondrial (TAM41)
6. CDP-DG(14:0/14:1(9Z)) + Glycerol 3-phosphate => PGP(16:0/16:0) + Hydrogen Ion + Cytidine monophosphate; enzyme: CDP-diacylglycerol--glycerol-3-phosphate 3-phosphatidyltransferase (PGS1)
7. 2-MLCL(14:0/14:1(9Z)/16:1(9Z)/0:0) => CL(14:0/14:1(9Z)/16:1(9Z)/22:1(11Z)); enzyme: Taz1p (N1NWI7)

Proteins:
Probable 1-acyl-sn-glycerol-3-phosphate acyltransferase (SLC1, YDL052C, P33333); Glycerol-3-phosphate O-acyltransferase 1 (GPT1, YBL011W, P32784); Glycerol-3-phosphate O-acyltransferase 2 (GPT2, YKR067W, P36148); Lysophospholipid acyltransferase (ALE1, YOR175C, Q08548); CDP-diacylglycerol--glycerol-3-phosphate 3-phosphatidyltransferase (PGS1, YCL004W, P25578); Phosphatidate cytidylyltransferase (CDS1, YBR029C, P38221); Cardiolipin synthase (CRD1, YDL142C, Q07560); Lipase 5 (TGL5, YOR081C, Q12043); Lipase 4 (TGL4, YKR089C, P36165); Phosphatidylglycerophosphatase GEP4, mitochondrial (GEP4, YHR100C, P38812); Taz1p (N1NWI7); Cld1p (N1P9W4); Mitochondrial distribution and morphology protein 35 (MDM35, YKL053C-A, O60200); Mitochondrial distribution and morphology protein 10 (MDM10, YAL010C, P18409); Maintenance of mitochondrial morphology protein 1 (MMM1, YLL006W, P41800); Mitochondrial distribution and morphology protein 34 (MDM34, YGL219C, P53083); Phosphatidate cytidylyltransferase, mitochondrial (TAM41, YGR046W, P53230); Protein UPS1, mitochondrial (UPS1, YLR193C, Q05776); Lysophosphatidic acid:oleoyl-CoA acyltransferase 1 (LOA1, YPR139C, Q06508); Mitochondrial distribution and morphology protein 12 (MDM12, YOL009C, Q92328)

Metabolites:
Coenzyme A; Glycerol 3-phosphate; Pyrophosphate; LPA(16:0/0:0); Cytidine triphosphate; Palmityl-CoA; Dihydroxyacetone phosphate; Cytidine monophosphate; NADPH; NADP; hexadec-2-enoyl-CoA; palmitoyl-CoA; hydron; water; phosphate; PA(16:0/16:1(9Z)); CL(14:0/14:1(9Z)/16:1(9Z)/22:1(11Z)); 1-MLCL(0:0/14:0/14:1(9Z)/16:1(9Z)); 2-MLCL(14:0/14:1(9Z)/16:1(9Z)/0:0); CDP-DG(14:0/14:1(9Z)); CDP-DG(16:0/16:0); PA(14:0/14:1(9Z)); PGP(16:0/16:0); PG(16:0/16:0); Glycerone phosphate

Pathway: Cardiolipin Biosynthesis CL(14:0/14:1(9Z)/16:1(9Z)/22:1(11Z)) (PW008586)